Fatty acid biosynthesis in Campylobacter coli 1909
Subsystem of AGORA2 Campylobacter coli 1909, a genome-scale metabolic model of Campylobacter coli 1909, version 2.01. It holds 3 reactions and 1 gene.

1. 3-Hydroxy-OPC4-CoA :NAD+ Oxidoreductase
   3-Hydroxy-OPC4-CoA + NAD+ <=> 3-Oxo-OPC4-CoA + H+ + NADH  (cytosol)
   Genes: WP_002792712.1

2. 3-Hydroxy-OPC6-CoA:NAD+ Oxidoreductase
   3-Hydroxy-OPC6-CoA + NAD+ <=> 3-Oxo-OPC6-CoA + H+ + NADH  (cytosol)
   Genes: WP_002792712.1

3. 3-Hydroxy-OPC8-CoA:NAD+ Oxidoreductase
   3-Hydroxy-OPC8-CoA + NAD+ <=> 3-Oxo-OPC8-CoA + H+ + NADH  (cytosol)
   Genes: WP_002792712.1